One subsystem of Brevundimonas-naejangsanensis (paromita98/RECONSTRUCTION-OF-GENOME-SCALE-METABOLIC-MODEL), a genome-scale metabolic model of Brevundimonas naejangsanensis: 8 reactions and 5 genes.

- NAD + (-)-acetoin ⇌ H+ + NADH + DTYL in the cytosol. (R)-Acetoin:NAD+ oxidoreductase (EC 1.1.1.303), encoded by (NZ_CP032707_1_1406948_1405956 or NZ_CP032707_1_2656077_2655112) and NZ_CP032707_1_2657472_2656474.
- H+ + 2 Pyruvate → CO2 + ALCTT in the cytosol. pyruvate:pyruvate acetaldehydetransferase (decarboxylating) (EC 2.2.1.6, 4.1.3.18), encoded by NZ_CP032707_1_1284539_1282872.
- ALCTT + TPP ⇌ Pyruvate + 2-Hydroxyethyl-ThPP in the cytosol. 2-Acetolactate pyruvate-lyase (carboxylating) (EC 2.2.1.6, 4.1.3.18), encoded by NZ_CP032707_1_1284539_1282872.
- H+ + Pyruvate + TPP → CO2 + 2-Hydroxyethyl-ThPP in the cytosol. pyruvate:thiamin diphosphate acetaldehydetransferase (decarboxylating) (EC 2.2.1.6, 4.1.3.18), encoded by NZ_CP032707_1_1284539_1282872 and NZ_CP032707_1_1406975_1405965.
- 2-Hydroxyethyl-ThPP + 2-Oxobutyrate ⇌ TPP + 2-Aceto-2-hydroxybutanoate in the cytosol. (S)-2-Aceto-2-hydroxybutanoate pyruvate-lyase (carboxylating) (EC 2.2.1.6, 4.1.3.18), encoded by NZ_CP032707_1_1284539_1282872.
- TPP + (2S)-2-hydroxy-2-methyl-3-oxobutanoate ⇌ Pyruvate + 2-Hydroxyethyl-ThPP in the cytosol. (S)-2-Acetolactate pyruvate-lyase (carboxylating) (EC 2.2.1.6, 4.1.3.18), encoded by NZ_CP032707_1_1284539_1282872.
- H+ + Pyruvate + 2-Oxobutyrate → CO2 + 2-Aceto-2-hydroxybutanoate in the cytosol. pyruvate:2-oxobutanoate acetaldehydetransferase (decarboxylating) (EC 2.2.1.6, 4.1.3.18), encoded by NZ_CP032707_1_1284539_1282872.
- H+ + 2 Pyruvate → CO2 + (2S)-2-hydroxy-2-methyl-3-oxobutanoate in the cytosol. pyruvate:pyruvate acetaldehydetransferase (decarboxylating) (EC 2.2.1.6, 4.1.3.18), encoded by NZ_CP032707_1_1284539_1282872.

Subsystem: pyruvate fermentation to (R)-acetoin I